Fatty acid metabolism - Pandoraea pulmonicola
KEGG pathway ppul01212
Organism: Pandoraea pulmonicola (Prokaryotes > Bacteria > Betaproteobacteria > Pandoraea)
Projected from a reference pathway through KEGG orthologs, so not all of it need apply to this organism.
Class: Pathway map

[Fatty acid biosynthesis, elongation (module M00083, complete in this genome)]
1) Acetyl-[acyl-carrier protein] + Malonyl-[acyl-carrier protein] => Acetoacetyl-[acp]. Acetyl-[acyl-carrier protein] + Malonyl-[acyl-carrier protein] <=> Acetoacetyl-[acp] + CO2 + Acyl-carrier protein (R04355, EC 2.3.1.179). Catalysed by 3-oxoacyl-[acyl-carrier-protein] synthase II: RO07_04175.
2) Acetoacetyl-[acp] => (3R)-3-Hydroxybutanoyl-[acyl-carrier protein]. (3R)-3-Hydroxybutanoyl-[acyl-carrier protein] + NADP+ <=> Acetoacetyl-[acp] + NADPH + H+ (R04533, EC 1.1.1.100). Catalysed by 3-oxoacyl-[acyl-carrier protein] reductase: RO07_02600, RO07_03195, fabG (RO07_04185), RO07_11710, fabG (RO07_15420), RO07_19195, RO07_22415, RO07_24335.
3) (3R)-3-Hydroxybutanoyl-[acyl-carrier protein] => But-2-enoyl-[acyl-carrier protein]. (3R)-3-Hydroxybutanoyl-[acyl-carrier protein] <=> But-2-enoyl-[acyl-carrier protein] + H2O (R04428, EC 4.2.1.59). Catalysed by 3-hydroxyacyl-[acyl-carrier-protein] dehydratase: RO07_19865.
4) But-2-enoyl-[acyl-carrier protein] => Butyryl-[acp]. Butyryl-[acp] + NAD+ <=> But-2-enoyl-[acyl-carrier protein] + NADH + H+ (R04429, EC 1.3.1.9). Catalysed by enoyl-[acyl-carrier protein] reductase / trans-2-enoyl-CoA reductase (NAD+): RO07_01555; enoyl-[acyl-carrier protein] reductase II: RO07_12225.
5) Butyryl-[acp] + Malonyl-[acyl-carrier protein] => 3-Oxohexanoyl-[acp]. Butyryl-[acp] + Malonyl-[acyl-carrier protein] <=> 3-Oxohexanoyl-[acp] + CO2 + Acyl-carrier protein (R04952, EC 2.3.1.179). Catalysed by 3-oxoacyl-[acyl-carrier-protein] synthase II: RO07_04175.
6) 3-Oxohexanoyl-[acp] => (3R)-3-Hydroxyhexanoyl-[acyl-carrier protein]. (3R)-3-Hydroxyhexanoyl-[acyl-carrier protein] + NADP+ <=> 3-Oxohexanoyl-[acp] + NADPH + H+ (R04953, EC 1.1.1.100). Catalysed by 3-oxoacyl-[acyl-carrier protein] reductase: RO07_02600, RO07_03195, fabG, RO07_11710, RO07_19195, RO07_22415, RO07_24335.
7) (3R)-3-Hydroxyhexanoyl-[acyl-carrier protein] => trans-Hex-2-enoyl-[acp]. (3R)-3-Hydroxyhexanoyl-[acyl-carrier protein] <=> trans-Hex-2-enoyl-[acp] + H2O (R04954, EC 4.2.1.59). Catalysed by 3-hydroxyacyl-[acyl-carrier-protein] dehydratase: RO07_19865.
8) trans-Hex-2-enoyl-[acp] => Hexanoyl-[acp]. Hexanoyl-[acp] + NAD+ <=> trans-Hex-2-enoyl-[acp] + NADH + H+ (R04955, EC 1.3.1.9). Catalysed by enoyl-[acyl-carrier protein] reductase / trans-2-enoyl-CoA reductase (NAD+): RO07_01555; enoyl-[acyl-carrier protein] reductase II: RO07_12225.
9) Hexanoyl-[acp] + Malonyl-[acyl-carrier protein] => 3-Oxooctanoyl-[acp]. Hexanoyl-[acp] + Malonyl-[acyl-carrier protein] <=> 3-Oxooctanoyl-[acp] + CO2 + Acyl-carrier protein (R04957, EC 2.3.1.179). Catalysed by 3-oxoacyl-[acyl-carrier-protein] synthase II: RO07_04175.
10) 3-Oxooctanoyl-[acp] => (3R)-3-Hydroxyoctanoyl-[acyl-carrier protein]. (3R)-3-Hydroxyoctanoyl-[acyl-carrier protein] + NADP+ <=> 3-Oxooctanoyl-[acp] + NADPH + H+ (R04536, EC 1.1.1.100). Catalysed by 3-oxoacyl-[acyl-carrier protein] reductase: RO07_02600, RO07_03195, fabG, RO07_11710, RO07_19195, RO07_22415, RO07_24335.
11) (3R)-3-Hydroxyoctanoyl-[acyl-carrier protein] => trans-Oct-2-enoyl-[acp]. (3R)-3-Hydroxyoctanoyl-[acyl-carrier protein] <=> trans-Oct-2-enoyl-[acp] + H2O (R04537, EC 4.2.1.59). Catalysed by 3-hydroxyacyl-[acyl-carrier-protein] dehydratase: RO07_19865.
12) trans-Oct-2-enoyl-[acp] => Octanoyl-[acp]. Octanoyl-[acp] + NAD+ <=> trans-Oct-2-enoyl-[acp] + NADH + H+ (R04958, EC 1.3.1.9). Catalysed by enoyl-[acyl-carrier protein] reductase / trans-2-enoyl-CoA reductase (NAD+): RO07_01555; enoyl-[acyl-carrier protein] reductase II: RO07_12225.
13) Octanoyl-[acp] + Malonyl-[acyl-carrier protein] => 3-Oxodecanoyl-[acp]. Octanoyl-[acp] + Malonyl-[acyl-carrier protein] <=> 3-Oxodecanoyl-[acp] + CO2 + Acyl-carrier protein (R04960, EC 2.3.1.179). Catalysed by 3-oxoacyl-[acyl-carrier-protein] synthase II: RO07_04175.
14) 3-Oxodecanoyl-[acp] => (3R)-3-Hydroxydecanoyl-[acyl-carrier protein]. (3R)-3-Hydroxydecanoyl-[acyl-carrier protein] + NADP+ <=> 3-Oxodecanoyl-[acp] + NADPH (R04534, EC 1.1.1.100). Catalysed by 3-oxoacyl-[acyl-carrier protein] reductase: RO07_02600, RO07_03195, fabG, RO07_11710, RO07_19195, RO07_22415, RO07_24335.
15) (3R)-3-Hydroxydecanoyl-[acyl-carrier protein] => trans-Dec-2-enoyl-[acp]. (3R)-3-Hydroxydecanoyl-[acyl-carrier protein] <=> trans-Dec-2-enoyl-[acp] + H2O (R04535, EC 4.2.1.59). Catalysed by 3-hydroxyacyl-[acyl-carrier-protein] dehydratase: RO07_19865.
16) trans-Dec-2-enoyl-[acp] => Decanoyl-[acp]. Decanoyl-[acp] + NAD+ <=> trans-Dec-2-enoyl-[acp] + NADH + H+ (R04961, EC 1.3.1.9). Catalysed by enoyl-[acyl-carrier protein] reductase / trans-2-enoyl-CoA reductase (NAD+): RO07_01555; enoyl-[acyl-carrier protein] reductase II: RO07_12225.
17) Decanoyl-[acp] + Malonyl-[acyl-carrier protein] => 3-Oxododecanoyl-[acp]. Decanoyl-[acp] + Malonyl-[acyl-carrier protein] <=> 3-Oxododecanoyl-[acp] + CO2 + Acyl-carrier protein (R04963, EC 2.3.1.179). Catalysed by 3-oxoacyl-[acyl-carrier-protein] synthase II: RO07_04175.
18) 3-Oxododecanoyl-[acp] => (3R)-3-Hydroxydodecanoyl-[acyl-carrier protein]. (3R)-3-Hydroxydodecanoyl-[acyl-carrier protein] + NADP+ <=> 3-Oxododecanoyl-[acp] + NADPH + H+ (R04964, EC 1.1.1.100). Catalysed by 3-oxoacyl-[acyl-carrier protein] reductase: RO07_02600, RO07_03195, fabG, RO07_11710, RO07_19195, RO07_22415, RO07_24335.
19) (3R)-3-Hydroxydodecanoyl-[acyl-carrier protein] => trans-Dodec-2-enoyl-[acp]. (3R)-3-Hydroxydodecanoyl-[acyl-carrier protein] <=> trans-Dodec-2-enoyl-[acp] + H2O (R04965, EC 4.2.1.59). Catalysed by 3-hydroxyacyl-[acyl-carrier-protein] dehydratase: RO07_19865.
20) trans-Dodec-2-enoyl-[acp] => Dodecanoyl-[acyl-carrier protein]. Dodecanoyl-[acyl-carrier protein] + NAD+ <=> trans-Dodec-2-enoyl-[acp] + NADH + H+ (R04724, EC 1.3.1.9). Catalysed by enoyl-[acyl-carrier protein] reductase / trans-2-enoyl-CoA reductase (NAD+): RO07_01555; enoyl-[acyl-carrier protein] reductase II: RO07_12225.
21) Dodecanoyl-[acyl-carrier protein] + Malonyl-[acyl-carrier protein] => 3-Oxotetradecanoyl-[acp]. Dodecanoyl-[acyl-carrier protein] + Malonyl-[acyl-carrier protein] <=> 3-Oxotetradecanoyl-[acp] + CO2 + Acyl-carrier protein (R04726, EC 2.3.1.179). Catalysed by 3-oxoacyl-[acyl-carrier-protein] synthase II: RO07_04175.
22) 3-Oxotetradecanoyl-[acp] => (3R)-3-Hydroxytetradecanoyl-[acyl-carrier protein]. (3R)-3-Hydroxytetradecanoyl-[acyl-carrier protein] + NADP+ <=> 3-Oxotetradecanoyl-[acp] + NADPH + H+ (R04566, EC 1.1.1.100). Catalysed by 3-oxoacyl-[acyl-carrier protein] reductase: RO07_02600, RO07_03195, fabG, RO07_11710, RO07_19195, RO07_22415, RO07_24335.
23) (3R)-3-Hydroxytetradecanoyl-[acyl-carrier protein] => trans-Tetradec-2-enoyl-[acp]. (3R)-3-Hydroxytetradecanoyl-[acyl-carrier protein] <=> trans-Tetradec-2-enoyl-[acp] + H2O (R04568, EC 4.2.1.59). Catalysed by 3-hydroxyacyl-[acyl-carrier-protein] dehydratase: RO07_19865.
24) trans-Tetradec-2-enoyl-[acp] => Tetradecanoyl-[acp]. Tetradecanoyl-[acp] + NAD+ <=> trans-Tetradec-2-enoyl-[acp] + NADH + H+ (R04966, EC 1.3.1.9). Catalysed by enoyl-[acyl-carrier protein] reductase / trans-2-enoyl-CoA reductase (NAD+): RO07_01555; enoyl-[acyl-carrier protein] reductase II: RO07_12225.
25) Tetradecanoyl-[acp] + Malonyl-[acyl-carrier protein] => 3-Oxohexadecanoyl-[acp]. Tetradecanoyl-[acp] + Malonyl-[acyl-carrier protein] <=> 3-Oxohexadecanoyl-[acp] + CO2 + Acyl-carrier protein (R04968, EC 2.3.1.179). Catalysed by 3-oxoacyl-[acyl-carrier-protein] synthase II: RO07_04175.
26) 3-Oxohexadecanoyl-[acp] => (3R)-3-Hydroxypalmitoyl-[acyl-carrier protein]. (3R)-3-Hydroxypalmitoyl-[acyl-carrier protein] + NADP+ <=> 3-Oxohexadecanoyl-[acp] + NADPH + H+ (R04543, EC 1.1.1.100). Catalysed by 3-oxoacyl-[acyl-carrier protein] reductase: RO07_02600, RO07_03195, fabG, RO07_11710, RO07_19195, RO07_22415, RO07_24335.
27) (3R)-3-Hydroxypalmitoyl-[acyl-carrier protein] => trans-Hexadec-2-enoyl-[acp]. (3R)-3-Hydroxypalmitoyl-[acyl-carrier protein] <=> trans-Hexadec-2-enoyl-[acp] + H2O (R04544, EC 4.2.1.59). Catalysed by 3-hydroxyacyl-[acyl-carrier-protein] dehydratase: RO07_19865.
28) trans-Hexadec-2-enoyl-[acp] => Hexadecanoyl-[acp]. Hexadecanoyl-[acp] + NAD+ <=> trans-Hexadec-2-enoyl-[acp] + NADH + H+ (R04969, EC 1.3.1.9). Catalysed by enoyl-[acyl-carrier protein] reductase / trans-2-enoyl-CoA reductase (NAD+): RO07_01555; enoyl-[acyl-carrier protein] reductase II: RO07_12225.

[beta-Oxidation (module M00087, complete in this genome)]
1) Palmitoyl-CoA => trans-Hexadec-2-enoyl-CoA. Palmitoyl-CoA + FAD <=> trans-Hexadec-2-enoyl-CoA + FADH2 (R01279, EC 1.3.8.7, 1.3.99.-). Catalysed by acyl-CoA dehydrogenase: RO07_00215, RO07_18075; acyl-CoA dehydrogenase: RO07_22410.
2) trans-Hexadec-2-enoyl-CoA <=> (S)-3-Hydroxyhexadecanoyl-CoA. (S)-3-Hydroxyhexadecanoyl-CoA <=> trans-Hexadec-2-enoyl-CoA + H2O (R04738, EC 4.2.1.17). Catalysed by enoyl-CoA hydratase: RO07_05720.
3) (S)-3-Hydroxyhexadecanoyl-CoA <=> 3-Oxopalmitoyl-CoA. (S)-3-Hydroxyhexadecanoyl-CoA + NAD+ <=> 3-Oxopalmitoyl-CoA + NADH + H+ (R04737, EC 1.1.1.35). Catalysed by 3-hydroxyacyl-CoA dehydrogenase: RO07_12645, RO07_22275.
4) 3-Oxopalmitoyl-CoA <=> Tetradecanoyl-CoA + Acetyl-CoA. Tetradecanoyl-CoA + Acetyl-CoA <=> CoA + 3-Oxopalmitoyl-CoA (R03991, EC 2.3.1.16). Catalysed by acetyl-CoA acyltransferase: RO07_12650.
5) Tetradecanoyl-CoA => trans-Tetradec-2-enoyl-CoA. Tetradecanoyl-CoA + FAD <=> trans-Tetradec-2-enoyl-CoA + FADH2 (R03990, EC 1.3.8.7, 1.3.99.-). Catalysed by acyl-CoA dehydrogenase: RO07_00215, RO07_18075; acyl-CoA dehydrogenase: RO07_22410.
6) trans-Tetradec-2-enoyl-CoA <=> (S)-3-Hydroxytetradecanoyl-CoA. (S)-3-Hydroxytetradecanoyl-CoA <=> trans-Tetradec-2-enoyl-CoA + H2O (R04740, EC 4.2.1.17). Catalysed by enoyl-CoA hydratase: RO07_05720.
7) (S)-3-Hydroxytetradecanoyl-CoA <=> 3-Oxotetradecanoyl-CoA. (S)-3-Hydroxytetradecanoyl-CoA + NAD+ <=> 3-Oxotetradecanoyl-CoA + NADH (R04739, EC 1.1.1.35). Catalysed by 3-hydroxyacyl-CoA dehydrogenase: RO07_12645, RO07_22275.
8) 3-Oxotetradecanoyl-CoA <=> Lauroyl-CoA + Acetyl-CoA. Lauroyl-CoA + Acetyl-CoA <=> CoA + 3-Oxotetradecanoyl-CoA (R03858, EC 2.3.1.16). Catalysed by acetyl-CoA acyltransferase: RO07_12650.
9) Lauroyl-CoA => 2-trans-Dodecenoyl-CoA. Lauroyl-CoA + FAD <=> 2-trans-Dodecenoyl-CoA + FADH2 (R03857, EC 1.3.8.7, 1.3.99.-). Catalysed by acyl-CoA dehydrogenase: RO07_00215, RO07_18075; acyl-CoA dehydrogenase: RO07_22410.
10) 2-trans-Dodecenoyl-CoA <=> (S)-3-Hydroxydodecanoyl-CoA. (S)-3-Hydroxydodecanoyl-CoA <=> 2-trans-Dodecenoyl-CoA + H2O (R04170, EC 4.2.1.17). Catalysed by enoyl-CoA hydratase: RO07_05720.
11) (S)-3-Hydroxydodecanoyl-CoA <=> 3-Oxododecanoyl-CoA. (S)-3-Hydroxydodecanoyl-CoA + NAD+ <=> 3-Oxododecanoyl-CoA + NADH + H+ (R04741, EC 1.1.1.35). Catalysed by 3-hydroxyacyl-CoA dehydrogenase: RO07_12645, RO07_22275.
12) 3-Oxododecanoyl-CoA <=> Decanoyl-CoA + Acetyl-CoA. Decanoyl-CoA + Acetyl-CoA <=> CoA + 3-Oxododecanoyl-CoA (R04742, EC 2.3.1.16). Catalysed by acetyl-CoA acyltransferase: RO07_12650.
13) Decanoyl-CoA => trans-Dec-2-enoyl-CoA. Decanoyl-CoA + FAD <=> trans-Dec-2-enoyl-CoA + FADH2 (R04754, EC 1.3.8.7, 1.3.99.-). Catalysed by acyl-CoA dehydrogenase: RO07_00215, RO07_18075; acyl-CoA dehydrogenase: RO07_22410.
14) trans-Dec-2-enoyl-CoA <=> (S)-Hydroxydecanoyl-CoA. (S)-Hydroxydecanoyl-CoA <=> trans-Dec-2-enoyl-CoA + H2O (R04744, EC 4.2.1.17). Catalysed by enoyl-CoA hydratase: RO07_05720.
15) (S)-Hydroxydecanoyl-CoA <=> 3-Oxodecanoyl-CoA. (S)-Hydroxydecanoyl-CoA + NAD+ <=> 3-Oxodecanoyl-CoA + NADH + H+ (R04743, EC 1.1.1.35). Catalysed by 3-hydroxyacyl-CoA dehydrogenase: RO07_12645, RO07_22275.
16) 3-Oxodecanoyl-CoA <=> Octanoyl-CoA + Acetyl-CoA. Octanoyl-CoA + Acetyl-CoA <=> CoA + 3-Oxodecanoyl-CoA (R03778, EC 2.3.1.16). Catalysed by acetyl-CoA acyltransferase: RO07_12650.
17) Octanoyl-CoA => trans-Oct-2-enoyl-CoA. Octanoyl-CoA + FAD <=> trans-Oct-2-enoyl-CoA + FADH2 (R03777, EC 1.3.8.7, 1.3.99.-). Catalysed by acyl-CoA dehydrogenase: RO07_00215, RO07_18075; acyl-CoA dehydrogenase: RO07_22410.
18) trans-Oct-2-enoyl-CoA <=> (S)-3-Hydroxyoctanoyl-CoA. (S)-3-Hydroxyoctanoyl-CoA <=> trans-Oct-2-enoyl-CoA + H2O (R04746, EC 4.2.1.17). Catalysed by enoyl-CoA hydratase: RO07_05720.
19) (S)-3-Hydroxyoctanoyl-CoA <=> 3-Oxooctanoyl-CoA. (S)-3-Hydroxyoctanoyl-CoA + NAD+ <=> 3-Oxooctanoyl-CoA + NADH + H+ (R04745, EC 1.1.1.35). Catalysed by 3-hydroxyacyl-CoA dehydrogenase: RO07_12645, RO07_22275.
20) 3-Oxooctanoyl-CoA <=> Hexanoyl-CoA + Acetyl-CoA. Hexanoyl-CoA + Acetyl-CoA <=> CoA + 3-Oxooctanoyl-CoA (R04747, EC 2.3.1.16). Catalysed by acetyl-CoA acyltransferase: RO07_12650.
21) Hexanoyl-CoA => trans-Hex-2-enoyl-CoA. Hexanoyl-CoA + FAD <=> trans-Hex-2-enoyl-CoA + FADH2 (R04751, EC 1.3.8.7, 1.3.99.-). Catalysed by acyl-CoA dehydrogenase: RO07_00215, RO07_18075; acyl-CoA dehydrogenase: RO07_22410.
22) trans-Hex-2-enoyl-CoA <=> (S)-Hydroxyhexanoyl-CoA. (S)-Hydroxyhexanoyl-CoA <=> trans-Hex-2-enoyl-CoA + H2O (R04749, EC 4.2.1.17). Catalysed by enoyl-CoA hydratase: RO07_05720.
23) (S)-Hydroxyhexanoyl-CoA <=> 3-Oxohexanoyl-CoA. (S)-Hydroxyhexanoyl-CoA + NAD+ <=> 3-Oxohexanoyl-CoA + NADH + H+ (R04748, EC 1.1.1.35). Catalysed by 3-hydroxyacyl-CoA dehydrogenase: RO07_12645, RO07_22275.
24) 3-Oxohexanoyl-CoA <=> Butanoyl-CoA + Acetyl-CoA. Acetyl-CoA + Butanoyl-CoA <=> CoA + 3-Oxohexanoyl-CoA (R01177, EC 2.3.1.16, 2.3.1.9). Catalysed by acetyl-CoA C-acetyltransferase: RO07_02520, RO07_10510, RO07_22425, RO07_22905, RO07_22930; acetyl-CoA acyltransferase: RO07_12650.
25) Butanoyl-CoA <=> Crotonoyl-CoA. Butanoyl-CoA + FAD <=> FADH2 + Crotonoyl-CoA (R01175, EC 1.3.8.7, 1.3.99.-). Catalysed by acyl-CoA dehydrogenase: RO07_00215, RO07_18075; acyl-CoA dehydrogenase: RO07_22410.
26) Crotonoyl-CoA <=> (S)-3-Hydroxybutanoyl-CoA. (S)-3-Hydroxybutanoyl-CoA <=> Crotonoyl-CoA + H2O (R03026, EC 4.2.1.17). Catalysed by enoyl-CoA hydratase: RO07_05720.
27) (S)-3-Hydroxybutanoyl-CoA <=> Acetoacetyl-CoA. (S)-3-Hydroxybutanoyl-CoA + NAD+ <=> Acetoacetyl-CoA + NADH + H+ (R01975, EC 1.1.1.35). Catalysed by 3-hydroxyacyl-CoA dehydrogenase: RO07_12645, RO07_22275.
28) Acetoacetyl-CoA <=> Acetyl-CoA. 2 Acetyl-CoA <=> CoA + Acetoacetyl-CoA (R00238, EC 2.3.1.16, 2.3.1.9). Catalysed by acetyl-CoA C-acetyltransferase: RO07_02520, RO07_10510, RO07_22425, RO07_22905, RO07_22930; acetyl-CoA acyltransferase: RO07_12650.

[Fatty acid biosynthesis, initiation (module M00082, complete in this genome)]
1) Acetyl-CoA => Malonyl-CoA. ATP + Acetyl-CoA + HCO3- <=> ADP + Orthophosphate + Malonyl-CoA (R00742, EC 6.4.1.2). Catalysed by acetyl-CoA carboxylase, biotin carboxylase subunit: RO07_05385; acetyl-CoA carboxylase carboxyl transferase subunit alpha: RO07_18425; acetyl-CoA carboxylase carboxyl transferase subunit beta: RO07_18270; acetyl-CoA carboxylase biotin carboxyl carrier protein: RO07_05380.
2) Malonyl-CoA => Malonyl-[acyl-carrier protein]. Malonyl-CoA + Acyl-carrier protein <=> CoA + Malonyl-[acyl-carrier protein] (R01626, EC 2.3.1.39). Catalysed by [acyl-carrier-protein] S-malonyltransferase: RO07_04190.
3) From the substrate of step 1: Acetyl-CoA => Acetyl-[acyl-carrier protein]. Reaction R01624. No gene is listed for this step.
4) Acetyl-[acyl-carrier protein] + Malonyl-[acyl-carrier protein] => Acetoacetyl-[acp]. Reaction R04355 (RO07_04175), as in step 1 of module M00083.
Alternative to steps 3-4: Acetyl-CoA + Malonyl-[acyl-carrier protein] => Acetoacetyl-[acp]. Acetyl-CoA + Malonyl-[acyl-carrier protein] <=> Acetoacetyl-[acp] + CoA + CO2 (R10707, EC 2.3.1.180). Catalysed by 3-oxoacyl-[acyl-carrier-protein] synthase III: RO07_04195.

[Further reactions]
Hexadecanoic acid => Palmitoyl-CoA. ATP + Hexadecanoic acid + CoA <=> AMP + Palmitoyl-CoA + Diphosphate (R01280, EC 6.2.1.3). Catalysed by long-chain-fatty-acid---CoA ligase: RO07_01525, RO07_03355, RO07_11715, RO07_22430, RO07_24030.
Hexadecanoyl-[acp] => 3-Oxostearoyl-[acp]. Hexadecanoyl-[acp] + Malonyl-[acyl-carrier protein] <=> 3-Oxostearoyl-[acp] + Acyl-carrier protein + CO2 (R07762, EC 2.3.1.179). Catalysed by 3-oxoacyl-[acyl-carrier-protein] synthase II: RO07_04175.
3-Oxostearoyl-[acp] => (3R)-3-Hydroxyoctadecanoyl-[acyl-carrier protein]. 3-Oxostearoyl-[acp] + NADPH + H+ <=> (3R)-3-Hydroxyoctadecanoyl-[acyl-carrier protein] + NADP+ (R07763, EC 1.1.1.100). Catalysed by 3-oxoacyl-[acyl-carrier protein] reductase: RO07_02600, RO07_03195, fabG, RO07_11710, RO07_19195, RO07_22415, RO07_24335.
(3R)-3-Hydroxyoctadecanoyl-[acyl-carrier protein] => (2E)-Octadecenoyl-[acp]. (3R)-3-Hydroxyoctadecanoyl-[acyl-carrier protein] <=> (2E)-Octadecenoyl-[acp] + H2O (R07764, EC 2.3.1.-, 4.2.1.-). Catalysed by 3-hydroxyacyl-[acyl-carrier-protein] dehydratase: RO07_19865.
(2E)-Octadecenoyl-[acp] => Octadecanoyl-[acyl-carrier protein]. (2E)-Octadecenoyl-[acp] + NADH + H+ <=> Octadecanoyl-[acyl-carrier protein] + NAD+ (R07765, EC 1.3.1.9). Catalysed by enoyl-[acyl-carrier protein] reductase II: RO07_12225.
Links Stearoyl-CoA and Oleoyl-CoA. Stearoyl-CoA + 2 Ferrocytochrome b5 + Oxygen + 2 H+ <=> Oleoyl-CoA + 2 Ferricytochrome b5 + 2 H2O (R02222, EC 1.14.19.1). Catalysed by stearoyl-CoA desaturase (Delta-9 desaturase): RO07_03100.

[Modules complete in this genome]
beta-Oxidation, acyl-CoA synthesis (M00086)
Fatty acid biosynthesis, initiation (M00082)
Fatty acid biosynthesis, elongation (M00083)
beta-Oxidation (M00087)
